Pyruvate metabolism in Latilactobacillus sakei
Subsystem of Lactobacillus sakei strain MFPB16A1401 (Tjmoutinho/Lactobacillus), a genome-scale metabolic model of Latilactobacillus sakei. It holds 11 reactions and 13 genes.
The model file names no subsystems; reactions are grouped by the subsystem or pathway that their identifiers have in BiGG, VMH, KEGG or MetaCyc, so a group may be only a fragment of its pathway.

reaction | equation | compartment | EC | gene rule | PMID
rxn00146_c: (R)-Lactate:ferricytochrome-c 2-oxidoreductase | 2 Cytochrome c3+ + D-Lactate ⇌ Pyruvate + 2 H+ + 2 Cytochrome c2+ | cytosol | 1.1.2.4 | 1599__SBML_DOTFSBML_DOT__peg_._1319 | -
rxn00152_c: Pyruvate:oxygen 2-oxidoreductase (phosphorylating) | O2 + Phosphate + Pyruvate + H+ → CO2 + H2O2 + Acetylphosphate | cytosol | 1.2.3.3 | 1599__SBML_DOTFSBML_DOT__peg_._1273 or 1599__SBML_DOTFSBML_DOT__peg_._1913 | -
rxn00230_c: diphosphate:acetate phosphotransferase | PPi + Acetate ⇌ Phosphate + Acetylphosphate | cytosol | 2.7.2.12 | 1599__SBML_DOTFSBML_DOT__peg_._387 | -
rxn00500_c: (R)-Lactate:NAD+ oxidoreductase | NAD + D-Lactate ⇌ NADH + Pyruvate + H+ | cytosol | 1.1.1.28 | 1599__SBML_DOTFSBML_DOT__peg_._1319 or 1599__SBML_DOTFSBML_DOT__peg_._1319 | -
rxn00145_c: (S)-Lactate:ferricytochrome-c 2-oxidoreductase | 2 Cytochrome c3+ + L-Lactate ⇌ Pyruvate + 2 H+ + 2 Cytochrome c2+ | cytosol | 1.1.2.3 | 1599__SBML_DOTFSBML_DOT__peg_._1690 or 1599__SBML_DOTFSBML_DOT__peg_._458 | -
rxn00151_c: ATP:pyruvate,phosphate phosphotransferase | ATP + Phosphate + Pyruvate ⇌ PPi + AMP + Phosphoenolpyruvate + 2 H+ | cytosol | 2.7.9.1 | 1599__SBML_DOTFSBML_DOT__peg_._1230 | -
rxn00157_c: Acetyl-CoA:formate C-acetyltransferase | Acetyl-CoA + Formate ⇌ CoA + Pyruvate | cytosol | 2.3.1.54 | 1599__SBML_DOTFSBML_DOT__peg_._1051 or 1599__SBML_DOTFSBML_DOT__peg_._1050 | -
rxn00162_c: oxaloacetate carboxy-lyase (pyruvate-forming) | Oxaloacetate + H+ → CO2 + Pyruvate | cytosol | 1.1.1.38, 1.1.1.40, 4.1.1.112 | 1599__SBML_DOTFSBML_DOT__peg_._983 | -
rxn00159_c: (S)-malate:NAD+ oxidoreductase (decarboxylating) | NAD + L-Malate → NADH + CO2 + Pyruvate | cytosol | 1.1.1.38, 1.1.1.39 | 1599__SBML_DOTFSBML_DOT__peg_._455 | -
rxn00161_c: (S)-Malate:NADP+ oxidoreductase(oxaloacetate-decarboxylating) | NADP + L-Malate → NADPH + CO2 + Pyruvate | cytosol | 1.1.1.40 | 1599__SBML_DOTFSBML_DOT__peg_._780 | -
rxn00542_c: (S)-lactate acetaldehyde-lyase (formate-forming) | L-Lactate ⇌ Formate + Acetaldehyde | cytosol | 4.1.2.36 | 1599__SBML_DOTFSBML_DOT__peg_._873 | -